Generated by homology with MetaCyc database (JunGeng/Microbiota-D3): TCA cycle IV (2-oxoglutarate decarboxylase)
Organism: Pseudoflavonifractor capillosus ATCC 29799
3 reactions and 4 genes.

1. fumarase;fumarate hydratase;fumarase C;fumarase A;fumarase B, EC 4.2.1.2
   (S)-malate <=> fumarate + H2O  (system)
   Genes: WP_006572842.1
   Rhea 12463; KEGG R01082

2. citrate synthase, EC 2.3.3.16, 2.3.3.1
   acetyl-CoA + oxaloacetate + H2O => citrate + CoA + H+  (system)
   Genes: WP_006573590.1 or WP_006574909.1
   Rhea 16846; KEGG R00351

3. isocitrate dehydrogenase;NADP-dependent isocitrate dehydrogenase;NADP+-dependent isocitrate dehydrogenase, EC 1.1.1.42
   NADP+ + D-threo-isocitrate <=> 2-oxoglutarate + CO2 + NADPH  (system)
   Genes: WP_006570619.1
   Rhea 19632; KEGG R00267

Genes: WP_006572842.1, WP_006573590.1, WP_006574909.1, WP_006570619.1